Mismatch repair - Streptococcus agalactiae ILRI005
KEGG pathway sagi03430
Organism: Streptococcus agalactiae ILRI005 (Prokaryotes > Bacteria > Bacilli > Streptococcus)
The steps and any description are KEGG's general ones. This genome's genes are matched to them by orthology.
Class: Genetic Information Processing > Replication and repair

[Genes]
- MSA_21560: DNA mismatch repair protein MutS [K03555]
- MSA_18420: Recombination inhibitory protein MutS2 [K07456]
- MSA_21540: DNA mismatch repair protein MutL [K03572]
- MSA_12570: ATP-dependent DNA helicase UvrD/PcrA [K03657; EC 5.6.2.4]
- MSA_5990: Exodeoxyribonuclease VII large subunit [K03601; EC 3.1.11.6]
- MSA_6000: Exodeoxyribonuclease VII small subunit [K03602; EC 3.1.11.6]
- MSA_13330: Single-stranded-DNA-specific exonuclease RecJ [K07462; EC 3.1.-.-]
- MSA_18360: Single-stranded DNA-binding protein [K03111]
- MSA_2500: FIG107367: tRNA-binding protein [K03111]
- MSA_7410: Single-stranded DNA-binding protein [K03111]
- MSA_10630: DNA polymerase III alpha subunit [K02337; EC 2.7.7.7]
- MSA_19960: DNA polymerase III polC-type [K03763; EC 2.7.7.7]
- MSA_20: DNA polymerase III beta subunit [K02338; EC 2.7.7.7]
- MSA_9720: DNA polymerase III subunits gamma and tau [K02343; EC 2.7.7.7]
- MSA_9320: DNA polymerase III delta subunit [K02340; EC 2.7.7.7]
- MSA_17030: DNA polymerase III delta prime subunit [K02341; EC 2.7.7.7]
- MSA_18820: DNA polymerase III epsilon subunit [K02342; EC 2.7.7.7]
- MSA_9970: DNA ligase [K01972; EC 6.5.1.2]
